Citric Acid Cycle in an organism or community that the file does not name
Subsystem of B_uniformis_HM_716 (behzadk/ParaGEM), a genome-scale metabolic model of an organism or community that the file does not name. It holds 7 reactions and 8 genes.
The model file names no subsystems; reactions are grouped by the subsystem or pathway that their identifiers have in BiGG, VMH, KEGG or MetaCyc, so a group may be only a fragment of its pathway.

- Fumarate + H2O <=> L-Malate in the cytosol. Fumarase (EC 4.2.1.2), encoded by EIY73421_1.
- L-Malate + NAD+ <=> H+ + NADH + Oxaloacetate in the cytosol. Malate dehydrogenase (EC 1.1.1.37), encoded by EIY76533_1 or EIY83762_1.
- Acetyl-CoA + H2O + Oxaloacetate => Citrate + CoA + H+ in the cytosol. Citrate synthase (EC 2.3.3.3), encoded by EIY83400_1.
- Citrate <=> Isocitrate in the cytosol. Aconitase (EC 4.2.1.3), encoded by EIY83398_1.
- Isocitrate + NADP+ <=> 2-Oxoglutarate + CO2 + NADPH in the cytosol. Isocitrate dehydrogenase (NADP) (EC 1.1.1.42), encoded by EIY83399_1.
- 2-Oxoglutarate + H+ => CO2 + Succinic semialdehyde in the cytosol. 2 oxoglutarate decarboxylase (EC 4.1.1.71), encoded by EIY78803_1.
- FADH2 + Fumarate => FAD + Succinate in the cytosol. Succinate dehydrogenase (EC 1.3.5.1), encoded by EIY83402_1.

Genes: EIY83398_1, EIY83400_1, EIY73421_1, EIY83399_1, EIY76533_1, EIY83762_1, EIY78803_1, EIY83402_1